Valine, leucine and isoleucine degradation in Belliella baltica DSM 15883
Subsystem of KBase model GCF_000265405.1, a genome-scale metabolic model of Belliella baltica DSM 15883. It holds 20 reactions and 15 genes.
The model file names no subsystems; reactions are grouped by the subsystem or pathway that their identifiers have in BiGG, VMH, KEGG or MetaCyc, so a group may be only a fragment of its pathway.

1. (2S,3S)-3-hydroxy-2-methylbutanoyl-CoA:NAD+ oxidoreductase (rxn02933_c0), EC 1.1.1.178, 1.1.1.35
   NAD + 2-methyl-3-hydroxy-butyryl-CoA ⇌ NADH + H+ + 2-Methylacetoacetyl-CoA  (cytosol)
   Genes: BELBA_RS14715 and BELBA_RS04975

2. acetyl-CoA:propanoyl-CoA 2-C-acetyltransferase (rxn00676_c0), EC 2.3.1.16, 2.3.1.9
   Acetyl-CoA + Propionyl-CoA ⇌ CoA + 2-Methylacetoacetyl-CoA  (cytosol)
   Genes: BELBA_RS04985

3. 2-methylpropanoyl-CoA:enzyme N6-(dihydrolipoyl)lysine S-(2-methylpropanoyl)transferase (rxn01925_c0), EC 2.3.1.168
   Dihydrolipoamide + Isobutyryl-CoA ⇌ CoA + S-(2-Methylpropionyl)-dihydrolipoamide  (cytosol)
   Genes: BELBA_RS17390

4. rxn07431 (rxn07431_c0), EC 1.2.4.4
   Lipoamide + 2-Methyl-1-hydroxypropyl-TPP ⇌ TPP + S-(2-Methylpropionyl)-dihydrolipoamide  (cytosol)
   Genes: BELBA_RS11290 and BELBA_RS01060

5. rxn07434 (rxn07434_c0), EC 1.2.4.4
   TPP + H+ + 3MOP → CO2 + 2-Methyl-1-hydroxybutyl-TPP  (cytosol)
   Genes: BELBA_RS11290 and BELBA_RS01060

6. rxn07435 (rxn07435_c0), EC 1.2.4.4
   Lipoamide + 2-Methyl-1-hydroxybutyl-TPP ⇌ TPP + S-(2-Methylbutanoyl)-dihydrolipoamide-E  (cytosol)
   Genes: BELBA_RS11290 and BELBA_RS01060

7. rxn07433 (rxn07433_c0), EC 1.2.4.4
   Lipoamide + 3-Methyl-1-hydroxybutyl-TPP ⇌ TPP + S-(3-Methylbutanoyl)-dihydrolipoamide-E  (cytosol)
   Genes: BELBA_RS11290 and BELBA_RS01060

8. rxn07430 (rxn07430_c0), EC 1.2.4.4
   TPP + H+ + 3-Methyl-2-oxobutanoate → CO2 + 2-Methyl-1-hydroxypropyl-TPP  (cytosol)
   Genes: BELBA_RS11290 and BELBA_RS01060

9. rxn07432 (rxn07432_c0), EC 1.2.4.4
   TPP + H+ + 4MOP → CO2 + 3-Methyl-1-hydroxybutyl-TPP  (cytosol)
   Genes: BELBA_RS11290 and BELBA_RS01060

10. 3-methylbutanoyl-CoA:enzyme N6-(dihydrolipoyl)lysine S-(3-methylbutanoyl)transferase (rxn06586_c0), EC 2.3.1.168
   Dihydrolipoamide + Isovaleryl-CoA ⇌ CoA + S-(3-Methylbutanoyl)-dihydrolipoamide-E  (cytosol)
   Genes: BELBA_RS17390

11. (S)-2-methylbutanoyl-CoA:enzyme N6-(dihydrolipoyl)lysine S-(2-methylbutanoyl)transferase (rxn06335_c0), EC 2.3.1.168
   Dihydrolipoamide + 2-Methylbutyryl-CoA ⇌ CoA + S-(2-Methylbutanoyl)-dihydrolipoamide-E  (cytosol)
   Genes: BELBA_RS17390

12. L-Isoleucine:2-oxoglutarate aminotransferase (rxn01575_c0), EC 2.6.1.42
   2-Oxoglutarate + L-Isoleucine ⇌ L-Glutamate + 3MOP  (cytosol)
   Genes: BELBA_RS00045 and BELBA_RS11875

13. L-Valine:2-oxoglutarate aminotransferase (rxn00903_c0), EC 2.6.1.42, 2.6.1.6
   2-Oxoglutarate + L-Valine ⇌ L-Glutamate + 3-Methyl-2-oxobutanoate  (cytosol)
   Genes: BELBA_RS00045 and BELBA_RS11875

14. L-Leucine:2-oxoglutarate aminotransferase (rxn00806_c0), EC 2.6.1.42, 2.6.1.6, 2.6.1.67
   2-Oxoglutarate + L-Leucine ⇌ L-Glutamate + 4MOP  (cytosol)
   Genes: BELBA_RS00045 and BELBA_RS11875

15. L-leucine:NAD+ oxidoreductase(deaminating) (rxn00804_c0), EC 1.4.1.9
   H2O + NAD + L-Leucine ⇌ NADH + NH3 + H+ + 4MOP  (cytosol)
   Genes: BELBA_RS02560

16. L-Valine:NAD+ oxidoreductase(deaminating) (rxn01045_c0), EC 1.4.1.-, 1.4.1.23, 1.4.1.9
   H2O + NAD + L-Valine ⇌ NADH + NH3 + H+ + 3-Methyl-2-oxobutanoate  (cytosol)
   Genes: BELBA_RS02560

17. (S)-3-Hydroxyisobutyryl-CoA hydro-lyase (rxn02949_c0), EC 4.2.1.17
   H2O + Methacrylyl-CoA ⇌ (S)-3-Hydroxyisobutyryl-CoA  (cytosol)
   Genes: BELBA_RS01865 and BELBA_RS00500

18. (2S,3S)-3-Hydroxy-2-methylbutanoyl-CoA hydro-liase (rxn02934_c0), EC 4.2.1.17
   2-methyl-3-hydroxy-butyryl-CoA ⇌ H2O + Tiglyl-CoA  (cytosol)
   Genes: (BELBA_RS01865 and BELBA_RS00500) or BELBA_RS04975

19. (R)-Methylmalonyl-CoA CoA-carbonylmutase (rxn00602_c0), EC 5.4.99.2
   L-methylmalonyl-CoA ⇌ Succinyl-CoA  (cytosol)
   Genes: BELBA_RS18930 and BELBA_RS18925 and BELBA_RS17415

20. 3-Methylcrotonoyl-CoA:carbon-dioxide ligase (ADP-forming) (rxn02889_c0), EC 6.4.1.4
   ATP + H2CO3 + Dimethylacryloyl-CoA ⇌ ADP + Phosphate + H+ + 3-Methylglutaconyl-CoA  (cytosol)
   Genes: BELBA_RS10235

Genes: BELBA_RS11290, BELBA_RS01060, BELBA_RS14715, BELBA_RS04975, BELBA_RS17390, BELBA_RS00045, BELBA_RS11875, BELBA_RS02560, BELBA_RS01865, BELBA_RS00500, BELBA_RS18930, BELBA_RS18925, BELBA_RS17415, BELBA_RS10235, BELBA_RS04985